One subsystem of Path2Models BMID000000140417, a genome-scale metabolic model of Oceanithermus profundus (strain DSM 14977 / NBRC 100410 / VKM B-2274 / 506): 30 reactions and 41 genes.
The model assigns no subsystems; reactions are grouped by the KEGG pathway of their KEGG reaction, so a group may be only a fragment of its pathway. Arrows are two-way because the pipeline did not curate directions.

- ATP + L-aspartate(1-) <=> 4-phosphonato-L-aspartic acid(2-) + ADP in the intracellular. ATP:L-aspartate 4-phosphotransferase (EC 2.7.2.4), encoded by Ocepr_1316 or MetaCyc_GH5I_1344_MONOMER.
- H(+) + 4-phosphonato-L-aspartic acid(2-) + NADPH <=> L-aspartate 4-semialdehyde + NADP(+) + phosphate in the intracellular. L-Aspartate-4-semialdehyde:NADP+ oxidoreductase (phosphorylating) (EC 1.2.1.11), encoded by Ocepr_1018 or MetaCyc_GH5I_1036_MONOMER.
- H(+) + NADH(2-) + L-aspartate 4-semialdehyde <=> L-homoserine zwitterion + NAD(+) in the intracellular. L-Homoserine:NAD+ oxidoreductase (EC 1.1.1.3), encoded by Ocepr_1317.
- H(+) + L-aspartate 4-semialdehyde + NADPH <=> L-homoserine zwitterion + NADP(+) in the intracellular. L-homoserine:NADP+ oxidoreductase (EC 1.1.1.3), encoded by Ocepr_1317 or MetaCyc_GH5I_1345_MONOMER.
- CoA + O-acetyl-L-homoserine zwitterion <=> acetyl-CoA(4-) + L-homoserine zwitterion in the intracellular. Acetyl-CoA:L-homoserine O-acetyltransferase (EC 2.3.1.31), encoded by Ocepr_0821 or MetaCyc_GH5I_836_MONOMER.
- CoA + O-acetyl-L-serine zwitterion <=> acetyl-CoA(4-) + L-serine in the intracellular. acetyl-CoA:L-serine O-acetyltransferase (EC 2.3.1.30), encoded by Ocepr_2001 or MetaCyc_GH5I_2045_MONOMER.
- 2-aminoacrylic acid + H2O <=> L-serine in the intracellular. L-Serine hydro-lyase (EC 4.3.1.17), encoded by Ocepr_1048 or Ocepr_1204.
- S-methyl-5-thio-alpha-D-ribose 1-phosphate(2-) <=> S-methyl-5-thio-D-ribulose 1-phosphate(2-) in the intracellular. 5-Methylthio-5-deoxy-D-ribose-1-phosphate ketol-isomerase (EC 5.3.1.23), encoded by Ocepr_0368 or Ocepr_2189 or MetaCyc_GH5I_374_MONOMER or MetaCyc_GH5I_2244_MONOMER.
- H(+) + S-methyl-5-thio-alpha-D-ribose 1-phosphate(2-) + ADP <=> ATP + 5-S-methyl-5-thio-alpha-D-ribofuranose in the intracellular. ATP:S5-methyl-5-thio-D-ribose 1-phosphotransferase (EC 2.7.1.100), encoded by Ocepr_0367 or Ocepr_2190 or MetaCyc_GH5I_373_MONOMER or MetaCyc_GH5I_2245_MONOMER.
- adenine + 5-S-methyl-5-thio-alpha-D-ribofuranose <=> 5'-S-methyl-5'-thioadenosine + H2O in the intracellular. Methylthioadenosine methylthioribohydrolase (EC 3.2.2.16, 3.2.2.9), encoded by Ocepr_1940 or MetaCyc_GH5I_1982_MONOMER.
- H(+) + spermidine(3+) + 5'-S-methyl-5'-thioadenosine <=> putrescine + S-adenosylmethioninaminium in the intracellular. S-adenosylmethioninamine:putrescine 3-aminopropyltransferase (EC 2.5.1.16), encoded by Ocepr_0193 or MetaCyc_GH5I_195_MONOMER.
- H(+) + S-adenosyl-L-methionine <=> CO(2) + S-adenosylmethioninaminium in the intracellular. S-adenosyl-L-methionine carboxy-lyase [(5-deoxy-5-adenosyl)(3-aminopropyl)methylsulfonium-forming] (EC 4.1.1.50), encoded by Ocepr_0194 or MetaCyc_GH5I_196_MONOMER.
- H(+) + 5'-S-methyl-5'-thioadenosine + spermine(4+) <=> spermidine(3+) + S-adenosylmethioninaminium in the intracellular. S-adenosylmethioninamine:spermidine 3-aminopropyltransferase (EC 2.5.1.16, 2.5.1.22), encoded by Ocepr_0193 or MetaCyc_GH5I_195_MONOMER.
- 2-oxoglutarate + L-cysteate(1-) <=> 3-sulfonatopyruvate(2-) + L-glutamate in the intracellular. L-cysteate:2-oxoglutarate aminotransferase (EC 2.6.1.1), encoded by Ocepr_2121 or MetaCyc_GH5I_2168_MONOMER.
- 2-oxoglutarate + 3-sulfino-L-alanine <=> 3-sulfinyl-pyruvate + L-glutamate in the intracellular. 3-sulfino-L-alanine:2-oxoglutarate aminotransferase (EC 2.6.1.-, 2.6.1.1), encoded by Ocepr_2121.
- 2-oxoglutarate + L-cysteine zwitterion <=> 3-mercaptopyruvate + L-glutamate in the intracellular. L-Cysteine:2-oxoglutarate aminotransferase (EC 2.6.1.1, 2.6.1.3), encoded by Ocepr_2121.
- 2-oxoglutarate + L-cysteine zwitterion <=> 3-mercaptopyruvate + glutamate(1-) in the intracellular. L-cysteine:2-oxoglutarate aminotransferase (EC 2.6.1.1), encoded by Ocepr_2121.
- L-methionine zwitterion + (6S)-5,6,7,8-tetrahydrofolate <=> homocysteine zwitterion + 5-methyltetrahydrofolate(2-) in the intracellular. 5-Methyltetrahydrofolate:L-homocysteine S-methyltransferase (EC 2.1.1.13, 2.1.1.14), encoded by Ocepr_1445 or MetaCyc_GH5I_1477_MONOMER.
- homocysteine zwitterion + (S)-4,5-dihydroxypentane-2,3-dione <=> S-(5-deoxy-D-ribos-5-yl)-L-homocysteine zwitterion in the intracellular. S-(5-deoxy-D-ribos-5-yl)-L-homocysteine homocysteine-lyase [(4S)-4,5-dihydroxypentan-2,3-dione-forming] (EC 4.4.1.21), encoded by Ocepr_1941 or MetaCyc_GH5I_1983_MONOMER.
- adenine + S-(5-deoxy-D-ribos-5-yl)-L-homocysteine zwitterion <=> S-adenosyl-L-homocysteine + H2O in the intracellular. S-Adenosyl-L-homocysteine homocysteinylribohydrolase (EC 3.2.2.9), encoded by Ocepr_1940 or MetaCyc_GH5I_1982_MONOMER.
- H(+) + a DNA 5-methylcytosine + S-adenosyl-L-homocysteine <=> DNA-Cytosines + S-adenosyl-L-methionine in the intracellular. S-Adenosyl-L-methionine:DNA (cytosine-5-)-methyltransferase (EC 2.1.1.37), encoded by Ocepr_0089.
- H2O + ATP + L-methionine zwitterion <=> diphosphate(3-) + S-adenosyl-L-methionine + phosphate in the intracellular. ATP:L-methionine S-adenosyltransferase (EC 2.5.1.6), encoded by Ocepr_1810 or MetaCyc_GH5I_1847_MONOMER.
- H(+) + S-adenosyl-L-homocysteine + L-methionine zwitterion <=> homocysteine zwitterion + S-adenosyl-L-methionine in the intracellular. S-Adenosyl-L-methionine:L-homocysteine S-methyltransferase (EC 2.1.1.-, 2.1.1.10), encoded by Ocepr_1445.
- O-acetyl-L-homoserine zwitterion + hydrogen sulfide <=> homocysteine zwitterion + acetate in the intracellular. O-acetyl-L-homoserine:hydrogen sulfide S-(3-amino-3-carboxypropyl)transferase (EC 2.5.1.49, 4.2.99.10, 4.2.99.8), encoded by Ocepr_0820 or MetaCyc_GH5I_835_MONOMER.
- acetate + L-cysteine zwitterion <=> O-acetyl-L-serine zwitterion + hydrogen sulfide in the intracellular. O3-acetyl-L-serine:hydrogen-sulfide 2-amino-2-carboxyethyltransferase (EC 2.5.1.47, 2.5.1.49, 2.5.1.65, 4.2.99.8), encoded by Ocepr_0600 or MetaCyc_GH5I_610_MONOMER.
- H(+) + S-sulfo-L-cysteine + acetate <=> trioxidosulfanidosulfate(1-) + O-acetyl-L-serine zwitterion in the intracellular. O3-Acetyl-L-serine acetate-lyase (adding hydrogen sulfide) (EC 2.5.1.47, 2.5.1.48), encoded by MetaCyc_GH5I_610_MONOMER.
- H(+) + thioredoxin + trioxidosulfanidosulfate(1-) + O-acetyl-L-homoserine zwitterion <=> homocysteine zwitterion + thioredoxin disulfide + acetate + HSO(3)(-) in the intracellular. O-acetyl-L-homoserine acetate-lyase (L-homocysteine forming) (EC 2.5.1.49), encoded by Ocepr_0820.
- homocysteine zwitterion + betaine <=> N,N-dimethylglycine zwitterion + L-methionine zwitterion in the intracellular. Trimethylaminoacetate:L-homosysteine S-methyltransferase (EC 2.1.1.5), encoded by Ocepr_1445.
- H2O + L-methionine zwitterion <=> NH4(+) + 2-oxobutanoate + methanethiol in the intracellular. L-methionine methanethiol-lyase (deaminating;2-oxobutanoate-forming) (EC 4.4.1.11), encoded by Ocepr_1578 or MetaCyc_GH5I_1613_MONOMER.
- homocysteine zwitterion + 5-methyltetrahydropteroyltri-L-glutamate(4-) <=> tetrahydropteroyltri-L-glutamate(4-) + L-methionine zwitterion in the intracellular. 5-Methyltetrahydropteroyltri-L-glutamate:L-homocysteine S-methyltransferase (EC 2.1.1.14), encoded by Ocepr_1445.

Genes: Ocepr_1316, MetaCyc_GH5I_1344_MONOMER, Ocepr_1018, MetaCyc_GH5I_1036_MONOMER, Ocepr_1317, MetaCyc_GH5I_1345_MONOMER, Ocepr_0368, Ocepr_2189, MetaCyc_GH5I_374_MONOMER, MetaCyc_GH5I_2244_MONOMER, Ocepr_0367, Ocepr_2190, MetaCyc_GH5I_373_MONOMER, MetaCyc_GH5I_2245_MONOMER, Ocepr_1940, MetaCyc_GH5I_1982_MONOMER, Ocepr_0193, MetaCyc_GH5I_195_MONOMER, Ocepr_0194, MetaCyc_GH5I_196_MONOMER, Ocepr_1445, MetaCyc_GH5I_1477_MONOMER, Ocepr_1810, MetaCyc_GH5I_1847_MONOMER, Ocepr_0089, Ocepr_1941, MetaCyc_GH5I_1983_MONOMER, Ocepr_1578, MetaCyc_GH5I_1613_MONOMER, Ocepr_0600, MetaCyc_GH5I_610_MONOMER, Ocepr_2001, MetaCyc_GH5I_2045_MONOMER, Ocepr_1048, Ocepr_1204, Ocepr_2121, MetaCyc_GH5I_2168_MONOMER, Ocepr_0821, MetaCyc_GH5I_836_MONOMER, Ocepr_0820, MetaCyc_GH5I_835_MONOMER

Subsystem: Cysteine and methionine metabolism